A KEGG organism pathway
Organism: Hymenobacter busanensis (Prokaryotes > Bacteria > Bacteroidota > Hymenobacter)
Derived from the reference map by orthology, which does not show that the pathway is active here.
Only part of this genome's gene assignments is listed here.

## Reaction sequence 1 (genes listed for only part of it)
1) D-Fructose 6-phosphate + D-Glyceraldehyde 3-phosphate <=> D-Erythrose 4-phosphate + D-Xylulose 5-phosphate. Reaction R01067.
2) D-Erythrose 4-phosphate + D-Fructose 6-phosphate <=> Sedoheptulose 7-phosphate + D-Glyceraldehyde 3-phosphate. Sedoheptulose 7-phosphate + D-Glyceraldehyde 3-phosphate <=> D-Erythrose 4-phosphate + D-Fructose 6-phosphate (R08575, EC 2.2.1.2). Catalysed by transaldolase: fsa (GUY19_05600).
3) Sedoheptulose 7-phosphate + D-Glyceraldehyde 3-phosphate <=> D-Ribose 5-phosphate + D-Xylulose 5-phosphate. Reaction R01641.
4) D-Xylulose 5-phosphate <=> D-Ribulose 5-phosphate. D-Ribulose 5-phosphate <=> D-Xylulose 5-phosphate (R01529, EC 5.1.3.1). Catalysed by ribulose-phosphate 3-epimerase: rpe (GUY19_03435).
5) D-Ribulose 5-phosphate <=> D-Ribose 5-phosphate. D-Ribose 5-phosphate <=> D-Ribulose 5-phosphate (R01056, EC 5.3.1.6). Catalysed by ribose 5-phosphate isomerase B: rpiB (GUY19_13605).

## Reaction sequence 2 (genes listed for only part of it)
1) CO2 + D-Ribulose 1,5-bisphosphate <=> 3-Phospho-D-glycerate. Reaction R00024.
2) 3-Phospho-D-glycerate <=> 3-Phospho-D-glyceroyl phosphate. ATP + 3-Phospho-D-glycerate <=> ADP + 3-Phospho-D-glyceroyl phosphate (R01512, EC 2.7.2.3). Catalysed by phosphoglycerate kinase: pgk (GUY19_06930).
3) 3-Phospho-D-glyceroyl phosphate <=> D-Glyceraldehyde 3-phosphate. D-Glyceraldehyde 3-phosphate + Orthophosphate + NAD+ <=> 3-Phospho-D-glyceroyl phosphate + NADH + H+ (R01061, EC 1.2.1.12). Catalysed by glyceraldehyde 3-phosphate dehydrogenase (phosphorylating): gap (GUY19_02000).
4) D-Glyceraldehyde 3-phosphate <=> Glycerone phosphate (R01015, EC 5.3.1.1). Catalysed by triosephosphate isomerase (TIM): GUY19_16250.
5) D-Glyceraldehyde 3-phosphate + Glycerone phosphate <=> D-Fructose 1,6-bisphosphate. D-Fructose 1,6-bisphosphate <=> Glycerone phosphate + D-Glyceraldehyde 3-phosphate (R01068, EC 4.1.2.13). Catalysed by fructose-bisphosphate aldolase, class II: fbaA (GUY19_06785).
6) D-Fructose 1,6-bisphosphate <=> D-Fructose 6-phosphate. Reaction R00762.
7) D-Fructose 6-phosphate + D-Glyceraldehyde 3-phosphate <=> D-Erythrose 4-phosphate + D-Xylulose 5-phosphate. Reaction R01067.
8) D-Erythrose 4-phosphate + Glycerone phosphate <=> Sedoheptulose 1,7-bisphosphate. Sedoheptulose 1,7-bisphosphate <=> Glycerone phosphate + D-Erythrose 4-phosphate (R01829, EC 4.1.2.13). Catalysed by fructose-bisphosphate aldolase, class II: fbaA.
9) From the product of step 7: D-Erythrose 4-phosphate + D-Fructose 6-phosphate <=> Sedoheptulose 7-phosphate + D-Glyceraldehyde 3-phosphate. Reaction R08575 (fsa), as in step 2 of reaction sequence 1.
10) From the product of step 8: Sedoheptulose 1,7-bisphosphate <=> Sedoheptulose 7-phosphate. Reaction R01845.
11) Sedoheptulose 7-phosphate + D-Glyceraldehyde 3-phosphate <=> D-Ribose 5-phosphate + D-Xylulose 5-phosphate. Reaction R01641.
12) D-Ribose 5-phosphate <=> D-Ribulose 5-phosphate. Reaction R01056 (rpiB), as in step 5 of reaction sequence 1.
13) From the product of step 11: D-Xylulose 5-phosphate <=> D-Ribulose 5-phosphate. Reaction R01529 (rpe), as in step 4 of reaction sequence 1.
14) D-Ribulose 5-phosphate <=> D-Ribulose 1,5-bisphosphate. Reaction R01523.

## Further reactions
- Acetyl-CoA <=> Malonyl-CoA. ATP + Acetyl-CoA + HCO3- <=> ADP + Orthophosphate + Malonyl-CoA (R00742, EC 6.4.1.2). Catalysed by acetyl-CoA carboxylase, biotin carboxylase subunit: accC (GUY19_03545), accC (GUY19_04890); acetyl-CoA carboxylase carboxyl transferase subunit alpha: GUY19_02485; acetyl-CoA carboxylase carboxyl transferase subunit beta: GUY19_18400; acetyl-CoA carboxylase biotin carboxyl carrier protein: accB (GUY19_04885).
- 3-Hydroxypropionyl-CoA <=> Propenoyl-CoA. 3-Hydroxypropionyl-CoA <=> Propenoyl-CoA + H2O (R03045, EC 4.2.1.17). Catalysed by enoyl-CoA hydratase: GUY19_04560.
- Propanoyl-CoA <=> (S)-Methylmalonyl-CoA. ATP + Propanoyl-CoA + HCO3- <=> ADP + Orthophosphate + (S)-Methylmalonyl-CoA (R01859, EC 6.4.1.3). Catalysed by propionyl-CoA carboxylase beta subunit: GUY19_08435.
- (S)-Methylmalonyl-CoA <=> (R)-Methylmalonyl-CoA. (R)-Methylmalonyl-CoA <=> (S)-Methylmalonyl-CoA (R02765, EC 5.1.99.1). Catalysed by methylmalonyl-CoA/ethylmalonyl-CoA epimerase: mce (GUY19_00535).
- (R)-Methylmalonyl-CoA <=> Succinyl-CoA (R00833, EC 5.4.99.2). Catalysed by methylmalonyl-CoA mutase: scpA (GUY19_18915), GUY19_18920.
- Succinate <=> Fumarate. Quinone + Succinate <=> Hydroquinone + Fumarate (R02164, EC 1.3.5.1). Catalysed by succinate dehydrogenase flavoprotein subunit: sdhA (GUY19_07385); succinate dehydrogenase iron-sulfur subunit: GUY19_07390.
- Fumarate <=> (S)-Malate. (S)-Malate <=> Fumarate + H2O (R01082, EC 4.2.1.2). Catalysed by fumarate hydratase, class II: fumC (GUY19_13460).
- Crotonoyl-CoA <=> (S)-3-Hydroxybutanoyl-CoA. (S)-3-Hydroxybutanoyl-CoA <=> Crotonoyl-CoA + H2O (R03026, EC 4.2.1.17). Catalysed by enoyl-CoA hydratase: GUY19_04560.
- Acetoacetyl-CoA <=> Acetyl-CoA. 2 Acetyl-CoA <=> CoA + Acetoacetyl-CoA (R00238, EC 2.3.1.16, 2.3.1.9). Catalysed by acetyl-CoA C-acetyltransferase: GUY19_05055; acetyl-CoA acyltransferase: GUY19_16070.
- 2-Hydroxymuconate semialdehyde <=> 2-Hydroxymuconate. 2-Hydroxymuconate semialdehyde + NAD+ + H2O <=> 2-Hydroxymuconate + NADH + H+ (R02762, EC 1.2.1.85). Catalysed by aminomuconate-semialdehyde/2-hydroxymuconate-6-semialdehyde dehydrogenase: GUY19_14855.
- 2-Hydroxy-5-methyl-cis,cis-muconic semialdehyde <=> 2-Hydroxy-5-methyl-cis,cis-muconate. 2-Hydroxy-5-methyl-cis,cis-muconic semialdehyde + NAD+ + H2O <=> 2-Hydroxy-5-methyl-cis,cis-muconate + NADH + H+ (R05353, EC 1.2.1.85). Catalysed by aminomuconate-semialdehyde/2-hydroxymuconate-6-semialdehyde dehydrogenase: GUY19_14855.
- Oxaloacetate <=> (S)-Malate. (S)-Malate + NAD+ <=> Oxaloacetate + NADH + H+ (R00342, EC 1.1.1.37). Catalysed by malate dehydrogenase: mdh (GUY19_08710).
- Succinate <=> Succinyl-CoA. ATP + Succinate + CoA <=> ADP + Orthophosphate + Succinyl-CoA (R00405, EC 6.2.1.5). Catalysed by succinyl-CoA synthetase alpha subunit: sucD (GUY19_09715); succinyl-CoA synthetase beta subunit: sucC (GUY19_06975).
- 2-Oxoglutarate <=> Isocitrate. Isocitrate + NADP+ <=> 2-Oxoglutarate + CO2 + NADPH + H+ (R00267, EC 1.1.1.42). Catalysed by isocitrate dehydrogenase: GUY19_01075.
- Acetoacetyl-CoA <=> (R)-3-Hydroxybutanoyl-CoA. (R)-3-Hydroxybutanoyl-CoA + NADP+ <=> Acetoacetyl-CoA + NADPH + H+ (R01977, EC 1.1.1.36). Catalysed by acetoacetyl-CoA reductase: phbB (GUY19_01400).
- (2S)-Ethylmalonyl-CoA <=> (2R)-Ethylmalonyl-CoA (R09979, EC 5.1.99.1). Catalysed by methylmalonyl-CoA/ethylmalonyl-CoA epimerase: mce.
- Isocitrate <=> Oxalosuccinate. Isocitrate + NADP+ <=> Oxalosuccinate + NADPH + H+ (R01899, EC 1.1.1.42). Catalysed by isocitrate dehydrogenase: GUY19_01075.
- Oxalosuccinate <=> 2-Oxoglutarate. Oxalosuccinate <=> 2-Oxoglutarate + CO2 (R00268, EC 1.1.1.42). Catalysed by isocitrate dehydrogenase: GUY19_01075.
- 2-Oxoglutarate <=> L-Glutamate. L-Glutamate + NADP+ + H2O <=> 2-Oxoglutarate + Ammonia + NADPH + H+ (R00248, EC 1.4.1.3). Catalysed by glutamate dehydrogenase (NAD(P)+): GUY19_14690.
- Glycine <=> L-Serine. 5,10-Methylenetetrahydrofolate + Glycine + H2O <=> Tetrahydrofolate + L-Serine (R00945, EC 2.1.2.1). Catalysed by glycine hydroxymethyltransferase: GUY19_13595.
- 2-Phospho-D-glycerate <=> Phosphoenolpyruvate. 2-Phospho-D-glycerate <=> Phosphoenolpyruvate + H2O (R00658, EC 4.2.1.11). Catalysed by enolase 1/2/3: GUY19_17205.
- Phenylacetyl-CoA <=> 2-(1,2-Epoxy-1,2-dihydrophenyl)acetyl-CoA. Phenylacetyl-CoA + Oxygen + NADPH + H+ <=> 2-(1,2-Epoxy-1,2-dihydrophenyl)acetyl-CoA + H2O + NADP+ (R09838, EC 1.14.13.149). Catalysed by ring-1,2-phenylacetyl-CoA epoxidase subunit PaaA: paaA (GUY19_00645); ring-1,2-phenylacetyl-CoA epoxidase subunit PaaC: paaC (GUY19_00635); ring-1,2-phenylacetyl-CoA epoxidase subunit PaaD: paaJ (GUY19_00630).
- 5-Carboxy-2-pentenoyl-CoA <=> (3S)-3-Hydroxyadipyl-CoA. 5-Carboxy-2-pentenoyl-CoA + H2O <=> (3S)-3-Hydroxyadipyl-CoA (R06942, EC 4.2.1.17). Catalysed by enoyl-CoA hydratase: GUY19_04560.
- (3S)-3-Hydroxyadipyl-CoA <=> 3-Oxoadipyl-CoA. (3S)-3-Hydroxyadipyl-CoA + NAD+ <=> 3-Oxoadipyl-CoA + NADH + H+ (R06941, EC 1.1.1.157). Catalysed by 3-hydroxybutyryl-CoA dehydrogenase: GUY19_14355.
- 3-Oxoadipyl-CoA <=> Succinyl-CoA. Succinyl-CoA + Acetyl-CoA <=> CoA + 3-Oxoadipyl-CoA (R00829, EC 2.3.1.16). Catalysed by acetyl-CoA acyltransferase: GUY19_16070.
- Coenzyme M 7-mercaptoheptanoylthreonine-phosphate heterodisulfide <=> Coenzyme B + Coenzyme M. Coenzyme M 7-mercaptoheptanoylthreonine-phosphate heterodisulfide + Dihydromethanophenazine <=> Coenzyme B + Coenzyme M + Methanophenazine (R04540, EC 1.8.98.1). Catalysed by heterodisulfide reductase subunit D: GUY19_14455.
- Acetate <=> Acetyl-CoA. ATP + Acetate + CoA <=> AMP + Diphosphate + Acetyl-CoA (R00235, EC 6.2.1.1). Catalysed by acetyl-CoA synthetase: acs (GUY19_04220).
- 10-Formyltetrahydrofolate <=> 5,10-Methenyltetrahydrofolate. 5,10-Methenyltetrahydrofolate + H2O <=> 10-Formyltetrahydrofolate + H+ (R01655, EC 3.5.4.9). Catalysed by methylenetetrahydrofolate dehydrogenase (NADP+) / methenyltetrahydrofolate cyclohydrolase: GUY19_03850.
- 5,10-Methenyltetrahydrofolate <=> 5,10-Methylenetetrahydrofolate. 5,10-Methylenetetrahydrofolate + NADP+ <=> 5,10-Methenyltetrahydrofolate + NADPH (R01220, EC 1.5.1.5). Catalysed by methylenetetrahydrofolate dehydrogenase (NADP+) / methenyltetrahydrofolate cyclohydrolase: GUY19_03850.
- 5,10-Methylenetetrahydrofolate <=> 5-Methyltetrahydrofolate. 5-Methyltetrahydrofolate + NAD+ <=> 5,10-Methylenetetrahydrofolate + NADH + H+ (R07168, EC 1.5.1.54). Catalysed by methylenetetrahydrofolate reductase (NADH): metF (GUY19_13685).
- (2R)-3-Sulfolactate <=> 3-Sulfopyruvate. (2R)-3-Sulfolactate + NAD+ <=> 3-Sulfopyruvate + NADH + H+ (R07136, EC 1.1.1.37). Catalysed by malate dehydrogenase: mdh.
- L-Aspartate <=> 4-Phospho-L-aspartate. ATP + L-Aspartate <=> ADP + 4-Phospho-L-aspartate (R00480, EC 2.7.2.4). Catalysed by aspartate kinase: GUY19_06500.
- L-Ribulose 5-phosphate <=> D-Xylulose 5-phosphate (R05850, EC 5.1.3.4). Catalysed by L-ribulose-5-phosphate 4-epimerase: araD (GUY19_18270).
- D-Galacturonate <=> D-Tagaturonate (R01983, EC 5.3.1.12). Catalysed by glucuronate isomerase: uxaC (GUY19_07035).
- 3-Oxopropanoate <=> Acetyl-CoA. 3-Oxopropanoate + CoA + NAD+ <=> Acetyl-CoA + CO2 + NADH + H+ (R00705, EC 1.2.1.18, 1.2.1.27). Catalysed by malonate-semialdehyde dehydrogenase (acetylating) / methylmalonate-semialdehyde dehydrogenase: mmsA (GUY19_06755).
- 3-Oxopropanoate <=> Acetyl-CoA. 3-Oxopropanoate + CoA + NADP+ <=> Acetyl-CoA + CO2 + NADPH + H+ (R00706, EC 1.2.1.18). Catalysed by malonate-semialdehyde dehydrogenase (acetylating) / methylmalonate-semialdehyde dehydrogenase: mmsA.
- D-Fructose 6-phosphate <=> D-Fructose 1,6-bisphosphate. ATP + D-Fructose 6-phosphate <=> ADP + D-Fructose 1,6-bisphosphate (R00756, EC 2.7.1.11). Catalysed by 6-phosphofructokinase 1: pfkA (GUY19_01595), pfkA (GUY19_06790).
- Oxaloacetate <=> Phosphoenolpyruvate. ATP + Oxaloacetate <=> ADP + Phosphoenolpyruvate + CO2 (R00341, EC 4.1.1.49). Catalysed by phosphoenolpyruvate carboxykinase (ATP): pckA (GUY19_02580).
- Acetaldehyde <=> Acetate. Acetaldehyde + NAD+ + H2O <=> Acetate + NADH + H+ (R00710, EC 1.2.1.3). Catalysed by aldehyde dehydrogenase (NAD+): GUY19_12460.
- Acetaldehyde <=> Acetate. Acetaldehyde + NADP+ + H2O <=> Acetate + NADPH + H+ (R00711, EC 1.2.1.-). Catalysed by aldehyde dehydrogenase: GUY19_09505.
- Fumarate + Acetoacetate <=> 4-Fumarylacetoacetate. Acetoacetate + Fumarate <=> 4-Fumarylacetoacetate + H2O (R01364, EC 3.7.1.2). Catalysed by fumarylacetoacetase: fahA (GUY19_04200).
- (S)-Malate <=> Glyoxylate. (S)-Malate + CoA <=> Acetyl-CoA + H2O + Glyoxylate (R00472, EC 2.3.3.9). Catalysed by malate synthase: aceB (GUY19_19145).
- Pyruvate <=> Phosphoenolpyruvate. ATP + Pyruvate <=> ADP + Phosphoenolpyruvate (R00200, EC 2.7.1.40). Catalysed by pyruvate kinase: pyk (GUY19_09215).
- Pyruvate <=> Acetyl-CoA. Pyruvate + CoA + NAD+ <=> Acetyl-CoA + CO2 + NADH + H+ (R00209, EC 1.2.1.104). Catalysed by pyruvate dehydrogenase E1 component subunit alpha: pdhA (GUY19_14240); dihydrolipoyl dehydrogenase: lpdA (GUY19_07700), lpdA (GUY19_12590); pyruvate dehydrogenase E2 component (dihydrolipoyllysine-residue acetyltransferase): GUY19_20490.
- (S)-3-Hydroxybutanoyl-CoA <=> Acetoacetyl-CoA. (S)-3-Hydroxybutanoyl-CoA + NADP+ <=> Acetoacetyl-CoA + NADPH + H+ (R01976, EC 1.1.1.157). Catalysed by 3-hydroxybutyryl-CoA dehydrogenase: GUY19_14355.
- L-Glutamate <=> 2-Oxoglutarate. L-Glutamate + NAD+ + H2O <=> 2-Oxoglutarate + Ammonia + NADH + H+ (R00243, EC 1.4.1.3). Catalysed by glutamate dehydrogenase (NAD(P)+): GUY19_14690.
- 2-Oxoglutarate <=> Succinyl-CoA. 2-Oxoglutarate + CoA + NAD+ <=> Succinyl-CoA + CO2 + NADH + H+ (R08549, EC 1.2.1.105). Catalysed by 2-oxoglutarate dehydrogenase E1 component: GUY19_12620; dihydrolipoyl dehydrogenase: lpdA; 2-oxoglutarate dehydrogenase E2 component (dihydrolipoamide succinyltransferase): GUY19_04360, odhB (GUY19_12615).
- 5-Aminolevulinate <=> Porphobilinogen. 2 5-Aminolevulinate <=> Porphobilinogen + 2 H2O (R00036, EC 4.2.1.24). Catalysed by porphobilinogen synthase: hemB (GUY19_13000).
- Porphobilinogen <=> Hydroxymethylbilane. 4 Porphobilinogen + H2O <=> Hydroxymethylbilane + 4 Ammonia (R00084, EC 2.5.1.61). Catalysed by hydroxymethylbilane synthase: hemC (GUY19_17885).
- Isocitrate <=> Glyoxylate. Isocitrate <=> Succinate + Glyoxylate (R00479, EC 4.1.3.1). Catalysed by isocitrate/methylisocitrate lyase: aceA (GUY19_19150).
- 3-Phospho-D-glycerate <=> 3-Phosphonooxypyruvate. 3-Phospho-D-glycerate + NAD+ <=> 3-Phosphonooxypyruvate + NADH + H+ (R01513, EC 1.1.1.95). Catalysed by D-3-phosphoglycerate dehydrogenase / 2-oxoglutarate reductase: serA (GUY19_19630).
- D-Ribose 5-phosphate <=> 5-Phospho-alpha-D-ribose 1-diphosphate. ATP + D-Ribose 5-phosphate <=> AMP + 5-Phospho-alpha-D-ribose 1-diphosphate (R01049, EC 2.7.6.1). Catalysed by ribose-phosphate pyrophosphokinase: prs (GUY19_09325).
- Hydrogen sulfide + O-Acetyl-L-serine <=> Acetate + L-Cysteine. O-Acetyl-L-serine + Hydrogen sulfide <=> L-Cysteine + Acetate (R00897, EC 2.5.1.47). Catalysed by cysteine synthase: cysK (GUY19_11110).
- L-Serine <=> 5,10-Methylenetetrahydromethanopterin. L-Serine + 5,6,7,8-Tetrahydromethanopterin <=> 5,10-Methylenetetrahydromethanopterin + Glycine + H2O (R09099, EC 2.1.2.1). Catalysed by glycine hydroxymethyltransferase: GUY19_13595.
- Homogentisate <=> 4-Maleylacetoacetate. Homogentisate + Oxygen <=> 4-Maleylacetoacetate (R02519, EC 1.13.11.5). Catalysed by homogentisate 1,2-dioxygenase: GUY19_13110.
- 2-Dehydro-3-deoxy-D-gluconate <=> (4S)-4,6-Dihydroxy-2,5-dioxohexanoate. 2-Dehydro-3-deoxy-D-gluconate + NAD+ <=> (4S)-4,6-Dihydroxy-2,5-dioxohexanoate + NADH + H+ (R01542, EC 1.1.1.127). Catalysed by 2-dehydro-3-deoxy-D-gluconate 5-dehydrogenase: kduD (GUY19_07080).
- 3-Oxopimeloyl-CoA <=> Glutaryl-CoA. 3-Oxopimeloyl-CoA + CoA <=> Glutaryl-CoA + Acetyl-CoA (R05586, EC 2.3.1.16). Catalysed by acetyl-CoA acyltransferase: GUY19_16070.
- Xanthine <=> Urate. Xanthine + NAD+ + H2O <=> Urate + NADH + H+ (R02103, EC 1.17.1.4). Catalysed by xanthine dehydrogenase YagR molybdenum-binding subunit: GUY19_01965; xanthine dehydrogenase YagT iron-sulfur-binding subunit: GUY19_01905, GUY19_01955.
- 5-Hydroxyisourate <=> 5-Hydroxy-2-oxo-4-ureido-2,5-dihydro-1H-imidazole-5-carboxylate. 5-Hydroxyisourate + H2O <=> 5-Hydroxy-2-oxo-4-ureido-2,5-dihydro-1H-imidazole-5-carboxylate (R06601, EC 3.5.2.17). Catalysed by 5-hydroxyisourate hydrolase: uraH (GUY19_01755).
- 5-Hydroxy-2-oxo-4-ureido-2,5-dihydro-1H-imidazole-5-carboxylate <=> (S)-Allantoin. 5-Hydroxy-2-oxo-4-ureido-2,5-dihydro-1H-imidazole-5-carboxylate <=> (S)-Allantoin + CO2 (R06604, EC 4.1.1.97). Catalysed by 2-oxo-4-hydroxy-4-carboxy-5-ureidoimidazoline decarboxylase: uraD (GUY19_01750).
- (S)-Allantoin <=> Allantoate. (S)-Allantoin + H2O <=> Allantoate (R02425, EC 3.5.2.5). Catalysed by allantoinase: allB (GUY19_01735).
- Ammonia <=> L-Glutamine. ATP + L-Glutamate + Ammonia <=> ADP + Orthophosphate + L-Glutamine (R00253, EC 6.3.1.2). Catalysed by glutamine synthetase: GUY19_02710.
- UDP-glucose <=> UDP-glucuronate. UDP-glucose + H2O + 2 NAD+ <=> UDP-glucuronate + 2 NADH + 2 H+ (R00286, EC 1.1.1.22). Catalysed by UDPglucose 6-dehydrogenase: GUY19_06670, GUY19_08980.
- D-Fructose 1-phosphate <=> Glycerone phosphate. D-Fructose 1-phosphate <=> Glycerone phosphate + D-Glyceraldehyde (R02568, EC 4.1.2.13). Catalysed by fructose-bisphosphate aldolase, class II: fbaA.
- D-Glucose 1-phosphate <=> alpha-D-Glucose. D-Glucose 1-phosphate + H2O <=> alpha-D-Glucose + Orthophosphate (R00947, EC 3.1.3.10). Catalysed by glucose-1-phosphatase: GUY19_06915.
- alpha-D-Glucose <=> beta-D-Glucose (R01602, EC 5.1.3.3). Catalysed by aldose 1-epimerase: GUY19_12145, GUY19_18280.
- D-Glucose 1-phosphate <=> alpha-D-Glucose 6-phosphate (R00959, EC 5.4.2.2). Catalysed by phosphoglucomutase: GUY19_00300.
- Butanoyl-CoA <=> Crotonoyl-CoA. Butanoyl-CoA + FAD <=> FADH2 + Crotonoyl-CoA (R01175, EC 1.3.8.1). Catalysed by butyryl-CoA dehydrogenase: GUY19_16470.
- Benzoyl phosphate <=> Benzoate. Benzoyl phosphate + H2O <=> Benzoate + Orthophosphate (R01421, EC 3.6.1.7). Catalysed by acylphosphatase: GUY19_09365.
- D-Glucuronate <=> D-Fructuronate (R01482, EC 5.3.1.12). Catalysed by glucuronate isomerase: uxaC.
- Pyridoxamine <=> Pyridoxal. Pyridoxamine + H2O + Oxygen <=> Pyridoxal + Ammonia + Hydrogen peroxide (R01710, EC 1.4.3.5). Catalysed by pyridoxamine 5'-phosphate oxidase: pdxH (GUY19_03145).
- Pyridoxine <=> Pyridoxal. Pyridoxine + Oxygen <=> Pyridoxal + Hydrogen peroxide (R01711, EC 1.4.3.5). Catalysed by pyridoxamine 5'-phosphate oxidase: pdxH.
- L-Threonine <=> Glycine. L-Threonine <=> Glycine + Acetaldehyde (R00751, EC 4.1.2.48). Catalysed by threonine aldolase: ltaE (GUY19_00070).
- L-Homoserine <=> L-Aspartate 4-semialdehyde. L-Homoserine + NAD+ <=> L-Aspartate 4-semialdehyde + NADH + H+ (R01773, EC 1.1.1.3). Catalysed by homoserine dehydrogenase: GUY19_10935.
- L-Homoserine <=> L-Aspartate 4-semialdehyde. L-Homoserine + NADP+ <=> L-Aspartate 4-semialdehyde + NADPH + H+ (R01775, EC 1.1.1.3). Catalysed by homoserine dehydrogenase: GUY19_10935.
- L-Homoserine <=> O-Succinyl-L-homoserine. Succinyl-CoA + L-Homoserine <=> CoA + O-Succinyl-L-homoserine (R01777, EC 2.3.1.46). Catalysed by homoserine O-acetyltransferase/O-succinyltransferase: metX (GUY19_10930).
- Pectin <=> Pectate. Pectin + n H2O <=> n Methanol + Pectate (R02362, EC 3.1.1.11). Catalysed by pectinesterase: GUY19_08640, GUY19_13890.
- Pectate <=> 4-(4-Deoxy-alpha-D-gluc-4-enuronosyl)-D-galacturonate. Pectate <=> 4-(4-Deoxy-alpha-D-gluc-4-enuronosyl)-D-galacturonate + Pectate (R02361, EC 4.2.2.2). Catalysed by pectate lyase: GUY19_11985.
- LL-2,6-Diaminoheptanedioate <=> meso-2,6-Diaminoheptanedioate (R02735, EC 5.1.1.7). Catalysed by diaminopimelate epimerase: GUY19_17290.
- meso-2,6-Diaminoheptanedioate <=> L-Lysine. meso-2,6-Diaminoheptanedioate <=> L-Lysine + CO2 (R00451, EC 4.1.1.20). Catalysed by diaminopimelate decarboxylase: lysA (GUY19_06505).
- D-Allose 6-phosphate <=> D-Allulose 6-phosphate (R09030, EC 5.3.1.6). Catalysed by ribose 5-phosphate isomerase B: rpiB.
- 3-Hydroxy-3-(4-methylpent-3-en-1-yl)glutaryl-CoA <=> 7-Methyl-3-oxo-6-octenoyl-CoA. 3-Hydroxy-3-(4-methylpent-3-en-1-yl)glutaryl-CoA <=> 7-Methyl-3-oxo-6-octenoyl-CoA + Acetate (R08090, EC 4.1.3.4). Catalysed by hydroxymethylglutaryl-CoA lyase: GUY19_04055.
- 7-Methyl-3-oxo-6-octenoyl-CoA <=> 5-Methylhex-4-enoyl-CoA + Acetyl-CoA. 7-Methyl-3-oxo-6-octenoyl-CoA + CoA <=> 5-Methylhex-4-enoyl-CoA + Acetyl-CoA (R08091, EC 2.3.1.16). Catalysed by acetyl-CoA acyltransferase: GUY19_16070.
- (2E)-5-Methylhexa-2,4-dienoyl-CoA <=> 3-Hydroxy-5-methylhex-4-enoyl-CoA. (2E)-5-Methylhexa-2,4-dienoyl-CoA + H2O <=> 3-Hydroxy-5-methylhex-4-enoyl-CoA (R08093, EC 4.2.1.17). Catalysed by enoyl-CoA hydratase: GUY19_04560.
- 5-Methyl-3-oxo-4-hexenoyl-CoA <=> 3-Methylcrotonyl-CoA. 5-Methyl-3-oxo-4-hexenoyl-CoA + CoA <=> 3-Methylcrotonyl-CoA + Acetyl-CoA (R08095, EC 2.3.1.16). Catalysed by acetyl-CoA acyltransferase: GUY19_16070.
- O-Phospho-L-serine <=> 3-Phosphonooxypyruvate. O-Phospho-L-serine + 2-Oxoglutarate <=> 3-Phosphonooxypyruvate + L-Glutamate (R04173, EC 2.6.1.52). Catalysed by phosphoserine aminotransferase: GUY19_04470.
- 2,3,4,5-Tetrahydrodipicolinate <=> (2S,4S)-4-Hydroxy-2,3,4,5-tetrahydrodipicolinate. 2,3,4,5-Tetrahydrodipicolinate + NAD+ + H2O <=> (2S,4S)-4-Hydroxy-2,3,4,5-tetrahydrodipicolinate + NADH + H+ (R04198, EC 1.17.1.8). Catalysed by 4-hydroxy-tetrahydrodipicolinate reductase: dapB (GUY19_19545).
- 2,3,4,5-Tetrahydrodipicolinate <=> (2S,4S)-4-Hydroxy-2,3,4,5-tetrahydrodipicolinate. 2,3,4,5-Tetrahydrodipicolinate + NADP+ + H2O <=> (2S,4S)-4-Hydroxy-2,3,4,5-tetrahydrodipicolinate + NADPH + H+ (R04199, EC 1.17.1.8). Catalysed by 4-hydroxy-tetrahydrodipicolinate reductase: dapB.
- Protoanemonin <=> cis-Acetylacrylate. Protoanemonin + H2O <=> cis-Acetylacrylate (R05510, EC 3.1.1.45). Catalysed by carboxymethylenebutenolidase: GUY19_05855.
- 2,3,4,5-Tetrahydrodipicolinate <=> N-Succinyl-2-L-amino-6-oxoheptanedioate. Succinyl-CoA + 2,3,4,5-Tetrahydrodipicolinate + H2O <=> CoA + N-Succinyl-2-L-amino-6-oxoheptanedioate (R04365, EC 2.3.1.117). Catalysed by 2,3,4,5-tetrahydropyridine-2,6-dicarboxylate N-succinyltransferase: GUY19_03800.
- N-Succinyl-LL-2,6-diaminoheptanedioate <=> N-Succinyl-2-L-amino-6-oxoheptanedioate. N-Succinyl-LL-2,6-diaminoheptanedioate + 2-Oxoglutarate <=> N-Succinyl-2-L-amino-6-oxoheptanedioate + L-Glutamate (R04475, EC 2.6.1.17). Catalysed by acetylornithine/N-succinyldiaminopimelate aminotransferase: GUY19_18200.
- cis-4-Carboxymethylenebut-2-en-4-olide <=> 2-Maleylacetate. cis-4-Carboxymethylenebut-2-en-4-olide + H2O <=> 2-Maleylacetate (R03893, EC 3.1.1.45). Catalysed by carboxymethylenebutenolidase: GUY19_05855.
- Chloroacetaldehyde <=> Chloroacetic acid. Chloroacetaldehyde + NAD+ + H2O <=> Chloroacetic acid + NADH + H+ (R05286, EC 1.2.1.3). Catalysed by aldehyde dehydrogenase (NAD+): GUY19_12460.
- trans-3-Chloroallyl aldehyde <=> trans-3-Chloroacrylic acid. trans-3-Chloroallyl aldehyde + H2O <=> trans-3-Chloroacrylic acid + 2 H+ (R05237, EC 1.2.1.3). Catalysed by aldehyde dehydrogenase (NAD+): GUY19_12460.
- cis-3-Chloroallyl aldehyde <=> cis-3-Chloroacrylic acid. cis-3-Chloroallyl aldehyde + H2O <=> cis-3-Chloroacrylic acid + 2 H+ (R05238, EC 1.2.1.3). Catalysed by aldehyde dehydrogenase (NAD+): GUY19_12460.
- Benzoylacetyl-CoA <=> Benzoyl-CoA. Benzoylacetyl-CoA + CoA <=> Benzoyl-CoA + Acetyl-CoA (R05506, EC 2.3.1.16). Catalysed by acetyl-CoA acyltransferase: GUY19_16070.
- cis-2-Chloro-4-carboxymethylenebut-2-en-1,4-olide <=> 2-Chloromaleylacetate. cis-2-Chloro-4-carboxymethylenebut-2-en-1,4-olide + H2O <=> 2-Chloromaleylacetate (R05511, EC 3.1.1.45). Catalysed by carboxymethylenebutenolidase: GUY19_05855.
- trans-4-Carboxymethylenebut-2-en-4-olide <=> 2-Maleylacetate. trans-4-Carboxymethylenebut-2-en-4-olide + H2O <=> 2-Maleylacetate (R06838, EC 3.1.1.45). Catalysed by carboxymethylenebutenolidase: GUY19_05855.
- D-Mannonate <=> 2-Dehydro-3-deoxy-D-gluconate. D-Mannonate <=> 2-Dehydro-3-deoxy-D-gluconate + H2O (R05606, EC 4.2.1.8). Catalysed by mannonate dehydratase: uxuA (GUY19_01195).
- 2,5-Dichloro-carboxymethylenebut-2-en-4-olide <=> 2,5-Dichloro-4-oxohex-2-enedioate. 2,5-Dichloro-carboxymethylenebut-2-en-4-olide + H2O <=> 2,5-Dichloro-4-oxohex-2-enedioate (R06835, EC 3.1.1.45). Catalysed by carboxymethylenebutenolidase: GUY19_05855.
- Trinitrotoluene <=> 4-Hydroxylamino-2,6-dinitrotoluene. Trinitrotoluene + 2 NADPH + 2 H+ <=> 4-Hydroxylamino-2,6-dinitrotoluene + 2 NADP+ + H2O (R08014, EC 1.-.-.-). Catalysed by N-ethylmaleimide reductase: GUY19_10505.
- Trinitrotoluene <=> 4-Hydroxylamino-2,6-dinitrotoluene. Trinitrotoluene + 2 NADH + 2 H+ <=> 4-Hydroxylamino-2,6-dinitrotoluene + 2 NAD+ + H2O (R08017, EC 1.-.-.-). Catalysed by N-ethylmaleimide reductase: GUY19_10505.
- Trinitrotoluene <=> 2-Hydroxylamino-4,6-dinitrotoluene. Trinitrotoluene + 2 NADH + 2 H+ <=> 2-Hydroxylamino-4,6-dinitrotoluene + 2 NAD+ + H2O (R08042, EC 1.-.-.-). Catalysed by N-ethylmaleimide reductase: GUY19_10505.
- 5-Fluoromuconolactone <=> 2-Maleylacetate. 5-Fluoromuconolactone + H2O <=> 2-Maleylacetate + Hydrofluoric acid (R08120, EC 3.1.1.45). Catalysed by carboxymethylenebutenolidase: GUY19_05855.
- 4-Fluoromuconolactone <=> 2-Maleylacetate. 4-Fluoromuconolactone + H2O <=> 2-Maleylacetate + Hydrofluoric acid (R08121, EC 3.1.1.45). Catalysed by carboxymethylenebutenolidase: GUY19_05855.
- 2,3,5-Trichlorodienelactone <=> 2,3,5-Trichloromaleylacetate. 2,3,5-Trichlorodienelactone + H2O <=> 2,3,5-Trichloromaleylacetate (R09136, EC 3.1.1.45). Catalysed by carboxymethylenebutenolidase: GUY19_05855.
- 3-Chloro-2-methyldienelactone <=> 3-Chloro-2-methylmaleylacetate. 3-Chloro-2-methyldienelactone + H2O <=> 3-Chloro-2-methylmaleylacetate (R09220, EC 3.1.1.45). Catalysed by carboxymethylenebutenolidase: GUY19_05855.
- 2-Chloro-5-methyl-cis-dienelactone <=> 2-Chloro-5-methylmaleylacetate. 2-Chloro-5-methyl-cis-dienelactone + H2O <=> 2-Chloro-5-methylmaleylacetate (R09222, EC 3.1.1.45). Catalysed by carboxymethylenebutenolidase: GUY19_05855.
- 3,24-Dioxocholest-4-en-26-oyl-CoA <=> 3-Oxochol-4-en-24-oyl-CoA. 3,24-Dioxocholest-4-en-26-oyl-CoA + CoA <=> 3-Oxochol-4-en-24-oyl-CoA + Propanoyl-CoA (R13467, EC 2.3.1.16). Catalysed by acetyl-CoA acyltransferase: GUY19_16070.
- 3,22-Dioxochol-4-en-24-oyl-CoA <=> 3-Oxopregnene-20-carboxyl-CoA. 3,22-Dioxochol-4-en-24-oyl-CoA + CoA <=> 3-Oxopregnene-20-carboxyl-CoA + Acetyl-CoA (R13471, EC 2.3.1.16). Catalysed by acetyl-CoA acyltransferase: GUY19_16070.
- 3-[(3aS,4S,5R,7aS)-5-Hydroxy-7a-methyl-1-oxooctahydro-1H-inden-4-yl]-3-oxopropanoyl-CoA <=> (3aS,4S,5R,7aS)-5-Hydroxy-7a-methyl-1-oxooctahydro-1H-indene-4-carboxyl-CoA + Acetyl-CoA. 3-[(3aS,4S,5R,7aS)-5-Hydroxy-7a-methyl-1-oxooctahydro-1H-inden-4-yl]-3-oxopropanoyl-CoA + CoA <=> (3aS,4S,5R,7aS)-5-Hydroxy-7a-methyl-1-oxooctahydro-1H-indene-4-carboxyl-CoA + Acetyl-CoA (R13479, EC 2.3.1.16). Catalysed by acetyl-CoA acyltransferase: GUY19_16070.
- 9-Carboxy-6-methyl-3,7-dioxononanoyl-CoA <=> 7-Carboxy-4-methyl-5-oxoheptanoyl-CoA. 9-Carboxy-6-methyl-3,7-dioxononanoyl-CoA + CoA <=> 7-Carboxy-4-methyl-5-oxoheptanoyl-CoA + Acetyl-CoA (R13483, EC 2.3.1.16). Catalysed by acetyl-CoA acyltransferase: GUY19_16070.

## Other genes on the map
- kduI (GUY19_07075): 4-deoxy-L-threo-5-hexosulose-uronate ketol-isomerase [K01815; EC 5.3.1.17]

Name of this pathway: Microbial metabolism in diverse environments - Hymenobacter busanensis
KEGG pathway hbn01120
Class: Pathway map

## Modules complete in this genome
- Pentose phosphate pathway, non-oxidative phase, fructose-6P => ribose-5P (M00007)
